# Biosynthesis of amino acids - Staphylococcus schleiferi 1360-13
KEGG pathway ssch01230
Organism: Staphylococcus schleiferi 1360-13 (Prokaryotes > Bacteria > Bacilli > Staphylococcus)
Derived from the reference map by orthology, which does not show that the pathway is active here.
Class: Pathway map

[Valine/isoleucine biosynthesis, pyruvate => valine / 2-oxobutanoate => isoleucine (module M00019, complete in this genome)]
Step 1: Pyruvate => (S)-2-Acetolactate. (S)-2-Acetolactate + CO2 <=> 2 Pyruvate (R00226, EC 2.2.1.6). Catalysed by acetolactate synthase I/II/III large subunit: LH95_03855, LH95_10475; acetolactate synthase I/III small subunit: LH95_03850.
Step 2: (S)-2-Acetolactate <=> 3-Hydroxy-3-methyl-2-oxobutanoic acid (R05071, EC 1.1.1.86). Catalysed by ketol-acid reductoisomerase: LH95_03845.
Step 3: 3-Hydroxy-3-methyl-2-oxobutanoic acid => (R)-2,3-Dihydroxy-3-methylbutanoate. (R)-2,3-Dihydroxy-3-methylbutanoate + NADP+ <=> 3-Hydroxy-3-methyl-2-oxobutanoic acid + NADPH + H+ (R04440, EC 1.1.1.86). Catalysed by ketol-acid reductoisomerase: LH95_03845.
* Alternative to steps 2-3: (S)-2-Acetolactate => (R)-2,3-Dihydroxy-3-methylbutanoate. (R)-2,3-Dihydroxy-3-methylbutanoate + NADP+ <=> (S)-2-Acetolactate + NADPH + H+ (R04439, EC 1.1.1.86). Catalysed by ketol-acid reductoisomerase: LH95_03845.
Step 4: (R)-2,3-Dihydroxy-3-methylbutanoate => 3-Methyl-2-oxobutanoic acid. (R)-2,3-Dihydroxy-3-methylbutanoate <=> 3-Methyl-2-oxobutanoic acid + H2O (R04441, EC 4.2.1.9). Catalysed by dihydroxy-acid dehydratase: LH95_03860.
Step 5: 3-Methyl-2-oxobutanoic acid <=> L-Valine. L-Valine + 2-Oxoglutarate <=> 3-Methyl-2-oxobutanoic acid + L-Glutamate (R01214, EC 2.6.1.42). Catalysed by branched-chain amino acid aminotransferase: LH95_10455.
Step 6: New starting compound: 2-Oxobutanoate => (S)-2-Aceto-2-hydroxybutanoate. Pyruvate + 2-Oxobutanoate <=> (S)-2-Aceto-2-hydroxybutanoate + CO2 (R08648, EC 2.2.1.6). Catalysed by acetolactate synthase I/II/III large subunit: LH95_03855, LH95_10475; acetolactate synthase I/III small subunit: LH95_03850.
Step 7: (S)-2-Aceto-2-hydroxybutanoate <=> (R)-3-Hydroxy-3-methyl-2-oxopentanoate (R05069, EC 1.1.1.86). Catalysed by ketol-acid reductoisomerase: LH95_03845.
Step 8: (R)-3-Hydroxy-3-methyl-2-oxopentanoate => (R)-2,3-Dihydroxy-3-methylpentanoate. (R)-2,3-Dihydroxy-3-methylpentanoate + NADP+ <=> (R)-3-Hydroxy-3-methyl-2-oxopentanoate + NADPH + H+ (R05068, EC 1.1.1.86). Catalysed by ketol-acid reductoisomerase: LH95_03845.
Step 9: (R)-2,3-Dihydroxy-3-methylpentanoate => (S)-3-Methyl-2-oxopentanoic acid. (R)-2,3-Dihydroxy-3-methylpentanoate <=> (S)-3-Methyl-2-oxopentanoic acid + H2O (R05070, EC 4.2.1.9). Catalysed by dihydroxy-acid dehydratase: LH95_03860.
Step 10: (S)-3-Methyl-2-oxopentanoic acid <=> L-Isoleucine. L-Isoleucine + 2-Oxoglutarate <=> (S)-3-Methyl-2-oxopentanoic acid + L-Glutamate (R02199, EC 2.6.1.42). Catalysed by branched-chain amino acid aminotransferase: LH95_10455.

[Methionine biosynthesis, aspartate => homoserine => methionine (module M00017, complete in this genome)]
Step 1: L-Aspartate => 4-Phospho-L-aspartate. ATP + L-Aspartate <=> ADP + 4-Phospho-L-aspartate (R00480, EC 2.7.2.4). Catalysed by aspartate kinase: LH95_06995.
Step 2: 4-Phospho-L-aspartate => L-Aspartate 4-semialdehyde. L-Aspartate 4-semialdehyde + Orthophosphate + NADP+ <=> 4-Phospho-L-aspartate + NADPH + H+ (R02291, EC 1.2.1.11). Catalysed by aspartate-semialdehyde dehydrogenase: LH95_06715.
Step 3: L-Aspartate 4-semialdehyde => L-Homoserine. L-Homoserine + NAD+ <=> L-Aspartate 4-semialdehyde + NADH + H+ (R01773, EC 1.1.1.3). Catalysed by homoserine dehydrogenase: LH95_06990. Alternatively: L-Homoserine + NADP+ <=> L-Aspartate 4-semialdehyde + NADPH + H+ (R01775, EC 1.1.1.3). Catalysed by homoserine dehydrogenase: LH95_06990.
Step 4: L-Homoserine => O-Succinyl-L-homoserine. Succinyl-CoA + L-Homoserine <=> CoA + O-Succinyl-L-homoserine (R01777, EC 2.3.1.46). Catalysed by homoserine O-acetyltransferase/O-succinyltransferase: LH95_00070.
Step 5: O-Succinyl-L-homoserine => L-Cystathionine. O-Succinyl-L-homoserine + L-Cysteine <=> L-Cystathionine + Succinate (R03260, EC 2.5.1.48). Catalysed by cystathionine gamma-synthase: LH95_11470.
Step 6: From the product of step 3: L-Homoserine => O-Phospho-L-homoserine. ATP + L-Homoserine <=> ADP + O-Phospho-L-homoserine (R01771, EC 2.7.1.39). Catalysed by homoserine kinase: LH95_06980.
Step 7: O-Phospho-L-homoserine => L-Cystathionine. Reaction R13363. No gene is listed for this step.
Step 8: L-Cystathionine => L-Homocysteine. L-Cystathionine + H2O <=> L-Homocysteine + Ammonia + Pyruvate (R01286, EC 4.4.1.13). Catalysed by cysteine-S-conjugate beta-lyase: LH95_11475.
Step 9: L-Homocysteine => L-Methionine. 5-Methyltetrahydrofolate + L-Homocysteine <=> Tetrahydrofolate + L-Methionine (R00946, EC 2.1.1.13). Catalysed by methionine synthase / methylenetetrahydrofolate reductase (NADH): LH95_11480. Alternatively: 5-Methyltetrahydropteroyltri-L-glutamate + L-Homocysteine <=> Tetrahydropteroyltri-L-glutamate + L-Methionine (R04405, EC 2.1.1.14). Catalysed by 5-methyltetrahydropteroyltriglutamate--homocysteine methyltransferase: LH95_11485.

[Shikimate pathway, phosphoenolpyruvate + erythrose-4P => chorismate (module M00022, complete in this genome)]
Step 1: Phosphoenolpyruvate + D-Erythrose 4-phosphate => 2-Dehydro-3-deoxy-D-arabino-heptonate 7-phosphate. Phosphoenolpyruvate + D-Erythrose 4-phosphate + H2O <=> 2-Dehydro-3-deoxy-D-arabino-heptonate 7-phosphate + Orthophosphate (R01826, EC 2.5.1.54). Catalysed by 3-deoxy-7-phosphoheptulonate synthase / chorismate mutase: LH95_05145.
Step 2: 2-Dehydro-3-deoxy-D-arabino-heptonate 7-phosphate => 3-Dehydroquinate. 2-Dehydro-3-deoxy-D-arabino-heptonate 7-phosphate <=> 3-Dehydroquinate + Orthophosphate (R03083, EC 4.2.3.4). Catalysed by 3-dehydroquinate synthase: LH95_06405.
Step 3: 3-Dehydroquinate => 3-Dehydroshikimate. 3-Dehydroquinate <=> 3-Dehydroshikimate + H2O (R03084, EC 4.2.1.10). Catalysed by 3-dehydroquinate dehydratase I: LH95_09275.
Step 4: 3-Dehydroshikimate => Shikimate. Shikimate + NADP+ <=> 3-Dehydroshikimate + NADPH + H+ (R02413, EC 1.1.1.25). Catalysed by shikimate dehydrogenase: LH95_05770.
Step 5: Shikimate => Shikimate 3-phosphate. ATP + Shikimate <=> ADP + Shikimate 3-phosphate (R02412, EC 2.7.1.71). Catalysed by shikimate kinase: LH95_06090.
Step 6: Shikimate 3-phosphate => 5-O-(1-Carboxyvinyl)-3-phosphoshikimate. Phosphoenolpyruvate + Shikimate 3-phosphate <=> Orthophosphate + 5-O-(1-Carboxyvinyl)-3-phosphoshikimate (R03460, EC 2.5.1.19). Catalysed by 3-phosphoshikimate 1-carboxyvinyltransferase: LH95_06410.
Step 7: 5-O-(1-Carboxyvinyl)-3-phosphoshikimate => Chorismate. 5-O-(1-Carboxyvinyl)-3-phosphoshikimate <=> Chorismate + Orthophosphate (R01714, EC 4.2.3.5). Catalysed by chorismate synthase: LH95_06400.

[Glycolysis, core module involving three-carbon compounds (module M00002, complete in this genome)]
Step 1: Glycerone phosphate <=> D-Glyceraldehyde 3-phosphate. D-Glyceraldehyde 3-phosphate <=> Glycerone phosphate (R01015, EC 5.3.1.1). Catalysed by triosephosphate isomerase (TIM): tpiA (LH95_09365).
Step 2: D-Glyceraldehyde 3-phosphate <=> 3-Phospho-D-glyceroyl phosphate. D-Glyceraldehyde 3-phosphate + Orthophosphate + NAD+ <=> 3-Phospho-D-glyceroyl phosphate + NADH + H+ (R01061, EC 1.2.1.12, 1.2.1.59). Catalysed by glyceraldehyde 3-phosphate dehydrogenase (phosphorylating): LH95_09375; glyceraldehyde-3-phosphate dehydrogenase (NAD(P)+) (phosphorylating): LH95_05385. Alternatively: D-Glyceraldehyde 3-phosphate + Orthophosphate + NADP+ <=> 3-Phospho-D-glyceroyl phosphate + NADPH + H+ (R01063, EC 1.2.1.59). Catalysed by glyceraldehyde-3-phosphate dehydrogenase (NAD(P)+) (phosphorylating): LH95_05385.
Step 3: 3-Phospho-D-glyceroyl phosphate <=> 3-Phospho-D-glycerate. ATP + 3-Phospho-D-glycerate <=> ADP + 3-Phospho-D-glyceroyl phosphate (R01512, EC 2.7.2.3). Catalysed by phosphoglycerate kinase: LH95_09370.
Step 4: 3-Phospho-D-glycerate <=> 2-Phospho-D-glycerate. 2-Phospho-D-glycerate <=> 3-Phospho-D-glycerate (R01518, EC 5.4.2.11, 5.4.2.12). Catalysed by 2,3-bisphosphoglycerate-dependent phosphoglycerate mutase: gpmA (LH95_10380); 2,3-bisphosphoglycerate-independent phosphoglycerate mutase: LH95_09360.
Step 5: 2-Phospho-D-glycerate <=> Phosphoenolpyruvate. 2-Phospho-D-glycerate <=> Phosphoenolpyruvate + H2O (R00658, EC 4.2.1.11). Catalysed by enolase 1/2/3: eno (LH95_09355).
Step 6: Phosphoenolpyruvate => Pyruvate. ATP + Pyruvate <=> ADP + Phosphoenolpyruvate (R00200, EC 2.7.1.40). Catalysed by pyruvate kinase: LH95_05345.

[Tryptophan biosynthesis, chorismate => tryptophan (module M00023, complete in this genome)]
Step 1: Chorismate => Anthranilate. Chorismate + Ammonia <=> Anthranilate + Pyruvate + H2O (R00985, EC 4.1.3.27). Catalysed by anthranilate synthase component I: LH95_01965; anthranilate synthase component II: LH95_01970. Alternatively: Chorismate + L-Glutamine <=> Anthranilate + Pyruvate + L-Glutamate (R00986, EC 4.1.3.27). Catalysed by anthranilate synthase component I: LH95_01965; anthranilate synthase component II: LH95_01970.
Step 2: Anthranilate => N-(5-Phospho-D-ribosyl)anthranilate. N-(5-Phospho-D-ribosyl)anthranilate + Diphosphate <=> Anthranilate + 5-Phospho-alpha-D-ribose 1-diphosphate (R01073, EC 2.4.2.18). Catalysed by anthranilate phosphoribosyltransferase: LH95_01975.
Step 3: N-(5-Phospho-D-ribosyl)anthranilate <=> 1-(2-Carboxyphenylamino)-1-deoxy-D-ribulose 5-phosphate (R03509, EC 5.3.1.24). Catalysed by phosphoribosylanthranilate isomerase: LH95_01985.
Step 4: 1-(2-Carboxyphenylamino)-1-deoxy-D-ribulose 5-phosphate => Indoleglycerol phosphate. 1-(2-Carboxyphenylamino)-1-deoxy-D-ribulose 5-phosphate <=> Indoleglycerol phosphate + CO2 + H2O (R03508, EC 4.1.1.48). Catalysed by indole-3-glycerol phosphate synthase: LH95_01980.
Step 5: Indoleglycerol phosphate => L-Tryptophan. L-Serine + Indoleglycerol phosphate <=> L-Tryptophan + D-Glyceraldehyde 3-phosphate + H2O (R02722, EC 4.2.1.20). Catalysed by tryptophan synthase alpha chain: LH95_01995; tryptophan synthase beta chain: LH95_01990.

[Cysteine biosynthesis, methionine => cysteine (module M00609, complete in this genome)]
Step 1: L-Methionine => S-Adenosyl-L-methionine. Orthophosphate + Diphosphate + S-Adenosyl-L-methionine <=> ATP + L-Methionine + H2O (R00177, EC 2.5.1.6). Catalysed by S-adenosylmethionine synthetase: LH95_04910.
Step 2: S-Adenosyl-L-methionine <=> S-Adenosyl-L-homocysteine (R10404, EC 2.1.1.-). Catalysed by putative AdoMet-dependent methyltransferase: LH95_01650.
Step 3: S-Adenosyl-L-homocysteine => S-Ribosyl-L-homocysteine. S-Adenosyl-L-homocysteine + H2O <=> S-Ribosyl-L-homocysteine + Adenine (R00194, EC 3.2.2.9). Catalysed by adenosylhomocysteine nucleosidase: LH95_05755.
Step 4: S-Ribosyl-L-homocysteine => L-Homocysteine. S-Ribosyl-L-homocysteine <=> (S)-4,5-Dihydroxypentane-2,3-dione + L-Homocysteine (R01291, EC 4.4.1.21). Catalysed by S-ribosylhomocysteine lyase: LH95_03430.
Step 5: L-Homocysteine => L-Cystathionine. O-Acetyl-L-serine + L-Homocysteine <=> L-Cystathionine + Acetate (R10305, EC 2.5.1.134). Catalysed by cystathionine beta-synthase (O-acetyl-L-serine): LH95_11035.
Step 6: L-Cystathionine => L-Cysteine. L-Cystathionine + H2O <=> L-Cysteine + Ammonia + 2-Oxobutanoate (R01001, EC 4.4.1.1). Catalysed by cystathionine gamma-lyase / homocysteine desulfhydrase: LH95_11030.

[Pentose phosphate pathway, non-oxidative phase, fructose-6P => ribose-5P (module M00007, complete in this genome)]
Step 1: D-Fructose 6-phosphate + D-Glyceraldehyde 3-phosphate <=> D-Erythrose 4-phosphate + D-Xylulose 5-phosphate (R01067, EC 2.2.1.1). Catalysed by transketolase: LH95_06920.
Step 2: D-Erythrose 4-phosphate + D-Fructose 6-phosphate <=> Sedoheptulose 7-phosphate + D-Glyceraldehyde 3-phosphate. Sedoheptulose 7-phosphate + D-Glyceraldehyde 3-phosphate <=> D-Erythrose 4-phosphate + D-Fructose 6-phosphate (R08575, EC 2.2.1.2). Catalysed by transaldolase: LH95_04940.
Step 3: Sedoheptulose 7-phosphate + D-Glyceraldehyde 3-phosphate <=> D-Ribose 5-phosphate + D-Xylulose 5-phosphate (R01641, EC 2.2.1.1). Catalysed by transketolase: LH95_06920.
Step 4: D-Xylulose 5-phosphate <=> D-Ribulose 5-phosphate. D-Ribulose 5-phosphate <=> D-Xylulose 5-phosphate (R01529, EC 5.1.3.1). Catalysed by ribulose-phosphate 3-epimerase: LH95_07695.
Step 5: D-Ribulose 5-phosphate <=> D-Ribose 5-phosphate. D-Ribose 5-phosphate <=> D-Ribulose 5-phosphate (R01056, EC 5.3.1.6). Catalysed by ribose 5-phosphate isomerase A: LH95_02550.

[Formaldehyde assimilation, ribulose monophosphate pathway (module M00345, complete in this genome)]
Step 1: D-Ribulose 5-phosphate + Formaldehyde <=> D-arabino-Hex-3-ulose 6-phosphate (R05338, EC 4.1.2.43). Catalysed by 3-hexulose-6-phosphate synthase: LH95_10395.
Step 2: D-arabino-Hex-3-ulose 6-phosphate <=> D-Fructose 6-phosphate (R05339, EC 5.3.1.27). Catalysed by 6-phospho-3-hexuloisomerase: LH95_10390.
Step 3: D-Fructose 6-phosphate <=> D-Fructose 1,6-bisphosphate. ATP + D-Fructose 6-phosphate <=> ADP + D-Fructose 1,6-bisphosphate (R00756, EC 2.7.1.11). Catalysed by 6-phosphofructokinase 1: LH95_05340.
Step 4: D-Fructose 1,6-bisphosphate <=> D-Glyceraldehyde 3-phosphate. D-Fructose 1,6-bisphosphate <=> Glycerone phosphate + D-Glyceraldehyde 3-phosphate (R01068, EC 4.1.2.13). Catalysed by fructose-bisphosphate aldolase, class I: LH95_01385; fructose-bisphosphate aldolase, class II: LH95_03485.

[Citrate cycle, first carbon oxidation, oxaloacetate => 2-oxoglutarate (module M00010, complete in this genome)]
Step 1: Oxaloacetate + Acetyl-CoA => Citrate. Citrate + CoA <=> Acetyl-CoA + H2O + Oxaloacetate (R00351, EC 2.3.3.1, 2.3.3.5). Catalysed by citrate synthase: LH95_05350.
Step 2: Citrate => Isocitrate. Citrate <=> cis-Aconitate + H2O (R01325, EC 4.2.1.3). Catalysed by aconitate hydratase: LH95_06880. Then: Isocitrate <=> cis-Aconitate + H2O (R01900, EC 4.2.1.3). Catalysed by aconitate hydratase: LH95_06880. Alternatively: Citrate <=> Isocitrate (R01324, EC 4.2.1.3). Catalysed by aconitate hydratase: LH95_06880.
Step 3: Isocitrate => 2-Oxoglutarate. Isocitrate + NADP+ <=> Oxalosuccinate + NADPH + H+ (R01899, EC 1.1.1.42). Catalysed by isocitrate dehydrogenase: LH95_05355. Then: Oxalosuccinate <=> 2-Oxoglutarate + CO2 (R00268, EC 1.1.1.42). Catalysed by isocitrate dehydrogenase: LH95_05355. Alternatively: Isocitrate + NADP+ <=> 2-Oxoglutarate + CO2 + NADPH + H+ (R00267, EC 1.1.1.42). Catalysed by isocitrate dehydrogenase: LH95_05355.

[Arginine biosynthesis, ornithine => arginine (module M00844, complete in this genome)]
Step 1: Carbamoyl phosphate + L-Ornithine => L-Citrulline. Carbamoyl phosphate + L-Ornithine <=> Orthophosphate + L-Citrulline (R01398, EC 2.1.3.3). Catalysed by ornithine carbamoyltransferase: LH95_00415, LH95_00640.
Step 2: L-Citrulline + L-Aspartate => N-(L-Arginino)succinate. ATP + L-Citrulline + L-Aspartate <=> AMP + Diphosphate + N-(L-Arginino)succinate (R01954, EC 6.3.4.5). Catalysed by argininosuccinate synthase: LH95_08950.
Step 3: N-(L-Arginino)succinate => L-Arginine + Fumarate. N-(L-Arginino)succinate <=> Fumarate + L-Arginine (R01086, EC 4.3.2.1). Catalysed by argininosuccinate lyase: LH95_08955.

[Cysteine biosynthesis, serine => cysteine (module M00021, complete in this genome)]
Step 1: L-Serine => O-Acetyl-L-serine. L-Serine + Acetyl-CoA <=> O-Acetyl-L-serine + CoA (R00586, EC 2.3.1.30). Catalysed by serine O-acetyltransferase: LH95_10585.
Step 2: O-Acetyl-L-serine + Hydrogen sulfide => L-Cysteine. O-Acetyl-L-serine + Hydrogen sulfide <=> L-Cysteine + Acetate (R00897, EC 2.5.1.47). Catalysed by cysteine synthase: LH95_10760.

[Lysine biosynthesis, acetyl-DAP pathway, aspartate => lysine (module M00525, partly present)]
Step 1: L-Aspartate => 4-Phospho-L-aspartate. Reaction R00480 (LH95_06995), as in step 1 of module M00017.
Step 2: 4-Phospho-L-aspartate => L-Aspartate 4-semialdehyde. Reaction R02291 (LH95_06715), as in step 2 of module M00017.
Step 3: L-Aspartate 4-semialdehyde => (2S,4S)-4-Hydroxy-2,3,4,5-tetrahydrodipicolinate. L-Aspartate 4-semialdehyde + Pyruvate <=> (2S,4S)-4-Hydroxy-2,3,4,5-tetrahydrodipicolinate + H2O (R10147, EC 4.3.3.7). Catalysed by 4-hydroxy-tetrahydrodipicolinate synthase: LH95_06710.
Step 4: (2S,4S)-4-Hydroxy-2,3,4,5-tetrahydrodipicolinate => 2,3,4,5-Tetrahydrodipicolinate. 2,3,4,5-Tetrahydrodipicolinate + NAD+ + H2O <=> (2S,4S)-4-Hydroxy-2,3,4,5-tetrahydrodipicolinate + NADH + H+ (R04198, EC 1.17.1.8). Catalysed by 4-hydroxy-tetrahydrodipicolinate reductase: LH95_06705. Alternatively: 2,3,4,5-Tetrahydrodipicolinate + NADP+ + H2O <=> (2S,4S)-4-Hydroxy-2,3,4,5-tetrahydrodipicolinate + NADPH + H+ (R04199, EC 1.17.1.8). Catalysed by 4-hydroxy-tetrahydrodipicolinate reductase: LH95_06705.
Step 5: 2,3,4,5-Tetrahydrodipicolinate => N-Acetyl-L-2-amino-6-oxopimelate. 2,3,4,5-Tetrahydrodipicolinate + Acetyl-CoA + H2O <=> N-Acetyl-L-2-amino-6-oxopimelate + CoA (R04364, EC 2.3.1.89). Catalysed by tetrahydrodipicolinate N-acetyltransferase: LH95_06700.
Step 6: N-Acetyl-L-2-amino-6-oxopimelate => N6-Acetyl-LL-2,6-diaminoheptanedioate. N6-Acetyl-LL-2,6-diaminoheptanedioate + 2-Oxoglutarate <=> N-Acetyl-L-2-amino-6-oxopimelate + L-Glutamate (R04467, EC 2.6.1.-). Catalysed by aminotransferase: LH95_01080, LH95_08540.
Step 7: N6-Acetyl-LL-2,6-diaminoheptanedioate => LL-2,6-Diaminoheptanedioate. Reaction R02733. No gene is listed for this step.
Step 8: LL-2,6-Diaminoheptanedioate => meso-2,6-Diaminoheptanedioate. Reaction R02735. No gene is listed for this step.
Step 9: meso-2,6-Diaminoheptanedioate => L-Lysine. meso-2,6-Diaminoheptanedioate <=> L-Lysine + CO2 (R00451, EC 4.1.1.20). Catalysed by diaminopimelate decarboxylase: LH95_06685.

[Histidine biosynthesis, PRPP => histidine (module M00026, partly present)]
Step 1: 5-Phospho-alpha-D-ribose 1-diphosphate => 1-(5-Phospho-D-ribosyl)-ATP. 1-(5-Phospho-D-ribosyl)-ATP + Diphosphate <=> ATP + 5-Phospho-alpha-D-ribose 1-diphosphate (R01071, EC 2.4.2.17). Catalysed by ATP phosphoribosyltransferase: LH95_01550.
Step 2: 1-(5-Phospho-D-ribosyl)-ATP => Phosphoribosyl-AMP. 1-(5-Phospho-D-ribosyl)-ATP + H2O <=> Phosphoribosyl-AMP + Diphosphate (R04035, EC 3.6.1.31). Catalysed by phosphoribosyl-AMP cyclohydrolase / phosphoribosyl-ATP pyrophosphohydrolase: LH95_01515.
Step 3: Phosphoribosyl-AMP => 5-(5-Phospho-D-ribosylaminoformimino)-1-(5-phosphoribosyl)-imidazole-4-carboxamide. Phosphoribosyl-AMP + H2O <=> 5-(5-Phospho-D-ribosylaminoformimino)-1-(5-phosphoribosyl)-imidazole-4-carboxamide (R04037, EC 3.5.4.19). Catalysed by phosphoribosyl-AMP cyclohydrolase / phosphoribosyl-ATP pyrophosphohydrolase: LH95_01515.
Step 4: 5-(5-Phospho-D-ribosylaminoformimino)-1-(5-phosphoribosyl)-imidazole-4-carboxamide <=> N-(5'-Phospho-D-1'-ribulosylformimino)-5-amino-1-(5''-phospho-D-ribosyl)-4-imidazolecarboxamide (R04640, EC 5.3.1.16). Catalysed by phosphoribosylformimino-5-aminoimidazole carboxamide ribotide isomerase: LH95_01525.
Step 5: N-(5'-Phospho-D-1'-ribulosylformimino)-5-amino-1-(5''-phospho-D-ribosyl)-4-imidazolecarboxamide => D-erythro-1-(Imidazol-4-yl)glycerol 3-phosphate. N-(5'-Phospho-D-1'-ribulosylformimino)-5-amino-1-(5''-phospho-D-ribosyl)-4-imidazolecarboxamide + L-Glutamine <=> D-erythro-1-(Imidazol-4-yl)glycerol 3-phosphate + 1-(5'-Phosphoribosyl)-5-amino-4-imidazolecarboxamide + L-Glutamate (R04558, EC 4.3.2.10). Catalysed by imidazole glycerol-phosphate synthase subunit HisF: LH95_01520; imidazole glycerol-phosphate synthase subunit HisH: hisH (LH95_01530).
Step 6: D-erythro-1-(Imidazol-4-yl)glycerol 3-phosphate => 3-(Imidazol-4-yl)-2-oxopropyl phosphate. D-erythro-1-(Imidazol-4-yl)glycerol 3-phosphate <=> 3-(Imidazol-4-yl)-2-oxopropyl phosphate + H2O (R03457, EC 4.2.1.19). Catalysed by imidazoleglycerol-phosphate dehydratase: LH95_01535.
Step 7: 3-(Imidazol-4-yl)-2-oxopropyl phosphate => L-Histidinol phosphate. L-Histidinol phosphate + 2-Oxoglutarate <=> 3-(Imidazol-4-yl)-2-oxopropyl phosphate + L-Glutamate (R03243, EC 2.6.1.9). Catalysed by histidinol-phosphate aminotransferase: LH95_01540, LH95_09620.
Step 8: L-Histidinol phosphate => L-Histidinol. Reaction R03013. No gene is listed for this step.
Step 9: L-Histidinol => L-Histidinal. L-Histidinol + NAD+ <=> L-Histidinal + NADH + H+ (R03012, EC 1.1.1.23). Catalysed by histidinol dehydrogenase: LH95_01545.
Step 10: L-Histidinal => L-Histidine. L-Histidinal + H2O + NAD+ <=> L-Histidine + NADH + H+ (R01163, EC 1.1.1.23). Catalysed by histidinol dehydrogenase: LH95_01545.

[Phenylalanine biosynthesis, chorismate => phenylpyruvate => phenylalanine (module M00024, partly present)]
Step 1: Chorismate <=> Prephenate (R01715, EC 5.4.99.5). Catalysed by chorismate mutase: LH95_05555; 3-deoxy-7-phosphoheptulonate synthase / chorismate mutase: LH95_05145.
Step 2: Prephenate => Phenylpyruvate. Prephenate <=> Phenylpyruvate + H2O + CO2 (R01373, EC 4.2.1.51). Catalysed by prephenate dehydratase: LH95_04140.
Step 3: Phenylpyruvate => L-Phenylalanine. L-Phenylalanine + 2-Oxoglutarate <=> Phenylpyruvate + L-Glutamate (R00694, EC 2.6.1.9). Catalysed by histidinol-phosphate aminotransferase: LH95_01540, LH95_09620.

[Tyrosine biosynthesis, chorismate => HPP => tyrosine (module M00025, partly present)]
Step 1: Chorismate => Prephenate. Reaction R01715 (LH95_05555, LH95_05145), as in step 1 of module M00024.
Step 2: Prephenate => 3-(4-Hydroxyphenyl)pyruvate. Prephenate + NAD+ <=> 3-(4-Hydroxyphenyl)pyruvate + CO2 + NADH + H+ (R01728, EC 1.3.1.12). Catalysed by prephenate dehydrogenase: LH95_06795.
Step 3: 3-(4-Hydroxyphenyl)pyruvate => L-Tyrosine. L-Tyrosine + 2-Oxoglutarate <=> 3-(4-Hydroxyphenyl)pyruvate + L-Glutamate (R00734, EC 2.6.1.9). Catalysed by histidinol-phosphate aminotransferase: LH95_01540, LH95_09620.

[Isoleucine biosynthesis, pyruvate => 2-oxobutanoate (module M00535, partly present)]
Step 1: Pyruvate => (R)-2-Methylmalate. Reaction R07399. No gene is listed for this step.
Step 2: (R)-2-Methylmalate => 2-Methylmaleate. (R)-2-Methylmalate <=> 2-Methylmaleate + H2O (R03896, EC 4.2.1.35). Catalysed by 3-isopropylmalate/(R)-2-methylmalate dehydratase large subunit: LH95_03830; 3-isopropylmalate/(R)-2-methylmalate dehydratase small subunit: leuD (LH95_03825).
Step 3: 2-Methylmaleate => D-erythro-3-Methylmalate. 2-Methylmaleate + H2O <=> D-erythro-3-Methylmalate (R03898, EC 4.2.1.35). Catalysed by 3-isopropylmalate/(R)-2-methylmalate dehydratase large subunit: LH95_03830; 3-isopropylmalate/(R)-2-methylmalate dehydratase small subunit: leuD.
Step 4: D-erythro-3-Methylmalate => 2-Oxobutanoate. 2-Oxobutanoate + CO2 + NADH + H+ <=> D-erythro-3-Methylmalate + NAD+ (R00994, EC 1.1.1.85). Catalysed by 3-isopropylmalate dehydrogenase: LH95_03835.

[Further reactions]
* N-Succinyl-LL-2,6-diaminoheptanedioate => LL-2,6-Diaminoheptanedioate. N-Succinyl-LL-2,6-diaminoheptanedioate + H2O <=> Succinate + LL-2,6-Diaminoheptanedioate (R02734, EC 3.5.1.18). Catalysed by succinyl-diaminopimelate desuccinylase: LH95_05075.
* L-Threonine => 2-Oxobutanoate. L-Threonine <=> 2-Oxobutanoate + Ammonia (R00996, EC 4.3.1.19). Catalysed by threonine dehydratase: LH95_00955, LH95_03820.
* L-Arginine => L-Ornithine + Urea. L-Arginine + H2O <=> L-Ornithine + Urea (R00551, EC 3.5.3.1). Catalysed by arginase: LH95_03350.
* O-Phospho-L-homoserine => L-Threonine. O-Phospho-L-homoserine + H2O <=> L-Threonine + Orthophosphate (R01466, EC 4.2.3.1). Catalysed by threonine synthase: LH95_06985.
* (S)-1-Pyrroline-5-carboxylate => L-Proline. L-Proline + NADP+ <=> (S)-1-Pyrroline-5-carboxylate + NADPH + H+ (R01251, EC 1.5.1.2). Catalysed by pyrroline-5-carboxylate reductase: LH95_06260.
* 3-Phospho-D-glycerate <=> 3-Phosphonooxypyruvate. 3-Phospho-D-glycerate + NAD+ <=> 3-Phosphonooxypyruvate + NADH + H+ (R01513, EC 1.1.1.95). Catalysed by D-3-phosphoglycerate dehydrogenase / 2-oxoglutarate reductase: LH95_05200.
* L-Arogenate => L-Phenylalanine. L-Arogenate <=> L-Phenylalanine + H2O + CO2 (R00691, EC 4.2.1.51). Catalysed by prephenate dehydratase: LH95_04140.
* D-Ribose 5-phosphate => 5-Phospho-alpha-D-ribose 1-diphosphate. ATP + D-Ribose 5-phosphate <=> AMP + 5-Phospho-alpha-D-ribose 1-diphosphate (R01049, EC 2.7.6.1). Catalysed by ribose-phosphate pyrophosphokinase: LH95_10825.
* Pyruvate => Oxaloacetate. ATP + Pyruvate + HCO3- <=> ADP + Orthophosphate + Oxaloacetate (R00344, EC 6.4.1.1). Catalysed by pyruvate carboxylase: LH95_08135.
* 3-Methyl-2-oxobutanoic acid => alpha-Isopropylmalate. alpha-Isopropylmalate + CoA <=> Acetyl-CoA + 3-Methyl-2-oxobutanoic acid + H2O (R01213, EC 2.3.3.13). Catalysed by 2-isopropylmalate synthase: LH95_03840.
* alpha-Isopropylmalate => (2R,3S)-3-Isopropylmalate. (2R,3S)-3-Isopropylmalate <=> alpha-Isopropylmalate (R10170, EC 4.2.1.33). Catalysed by 3-isopropylmalate/(R)-2-methylmalate dehydratase large subunit: LH95_03830; 3-isopropylmalate/(R)-2-methylmalate dehydratase small subunit: leuD.
* (2R,3S)-3-Isopropylmalate => 4-Methyl-2-oxopentanoate. (2R,3S)-3-Isopropylmalate + NAD+ <=> 4-Methyl-2-oxopentanoate + CO2 + NADH + H+ (R10052, EC 1.1.1.85). Catalysed by 3-isopropylmalate dehydrogenase: LH95_03835.
* L-Glutamate => L-Glutamine. ATP + L-Glutamate + Ammonia <=> ADP + Orthophosphate + L-Glutamine (R00253, EC 6.3.1.2). Catalysed by glutamine synthetase: LH95_07160.
* L-Glutamine => L-Glutamate. 2 L-Glutamate + NADP+ <=> L-Glutamine + 2-Oxoglutarate + NADPH + H+ (R00114, EC 1.4.1.13). Catalysed by glutamate synthase (NADPH) large chain: LH95_10975; glutamate synthase (NADPH) small chain: LH95_10970.
* L-Serine => Pyruvate. L-Serine <=> Pyruvate + Ammonia (R00220, EC 4.3.1.17, 4.3.1.19). Catalysed by L-serine dehydratase: LH95_02145, LH95_02150, LH95_07665, LH95_07670; threonine dehydratase: LH95_00955, LH95_03820.
* (S)-1-Pyrroline-5-carboxylate => L-Proline. L-Proline + NAD+ <=> (S)-1-Pyrroline-5-carboxylate + NADH + H+ (R01248, EC 1.5.1.2). Catalysed by pyrroline-5-carboxylate reductase: LH95_06260.
* O-Phospho-L-serine => L-Cysteine. O-Phospho-L-serine + Hydrogen sulfide <=> L-Cysteine + Orthophosphate (R07274, EC 2.5.1.47). Catalysed by cysteine synthase: LH95_10760.
* L-Histidinol => L-Histidine. L-Histidinol + 2 NAD+ + H2O <=> L-Histidine + 2 NADH + 2 H+ (R01158, EC 1.1.1.23). Catalysed by histidinol dehydrogenase: LH95_01545.
* L-Leucine <=> 4-Methyl-2-oxopentanoate. L-Leucine + 2-Oxoglutarate <=> 4-Methyl-2-oxopentanoate + L-Glutamate (R01090, EC 2.6.1.42). Catalysed by branched-chain amino acid aminotransferase: LH95_10455.

[Modules complete in this genome]
* Valine/isoleucine biosynthesis, pyruvate => valine / 2-oxobutanoate => isoleucine (M00019)
* Cysteine biosynthesis, serine => cysteine (M00021)
* Shikimate pathway, phosphoenolpyruvate + erythrose-4P => chorismate (M00022)
* Tryptophan biosynthesis, chorismate => tryptophan (M00023)
* Formaldehyde assimilation, ribulose monophosphate pathway (M00345)
* Citrate cycle, first carbon oxidation, oxaloacetate => 2-oxoglutarate (M00010)
* Glycolysis, core module involving three-carbon compounds (M00002)
* PRPP biosynthesis, ribose-5P => PRPP (M00005)
* Pentose phosphate pathway, non-oxidative phase, fructose-6P => ribose-5P (M00007)
* Methionine biosynthesis, aspartate => homoserine => methionine (M00017)
* Threonine biosynthesis, aspartate => homoserine => threonine (M00018)
* Isoleucine biosynthesis, threonine => 2-oxobutanoate => isoleucine (M00570)
* Pentose phosphate pathway, archaea, fructose-6P => ribose-5P (M00580)
* Leucine biosynthesis, 2-oxoisovalerate => 2-oxoisocaproate (M00432)
* Cysteine biosynthesis, methionine => cysteine (M00609)
* Arginine biosynthesis, ornithine => arginine (M00844)
